AGORA2 Lactococcus garvieae DCC43: Pyruvate metabolism
Organism: Lactococcus garvieae DCC43
17 reactions and 29 genes.
Reactions are grouped by the subsystem they have in other AGORA2 strains.

1. (R)-Acetoin racemase (ACTNR)
   (R)-Acetoin ⇌ (S)-Acetoin  (cytoplasm)
   Genes: C426_RS01305 or WP_004259622.1

2. alcohol dehydrogenase (glycerol) (ALCD19), EC 1.1.1.1
   D-Glyceraldehyde + H+ + NADH ⇌ Glycerol + NAD+  (cytoplasm)
   Genes: WP_042753053.1 or WP_003134425.1 or WP_003134750.1

3. S lactate acetaldehyde lyase formate forming (LACL)
   L-lactate → Acetaldehyde + Formate  (cytoplasm)
   Genes: C426_RS07515

4. L-Lactate dehydrogenase, irreversible (L_LACD)
   2 Ferricytochrome c + L-lactate → 2 Ferrocytochrome C + 2 H+ + Pyruvate  (cytoplasm)
   Genes: C426_RS03605 or WP_003135756.1 or C426_RS06110

5. 2-Hydroxyethylenedicarboxylate carboxy-lyase (pyruvate-forming) (2HEDCCL)
   CO2 + Pyruvate ⇌ enol-Oxaloacetate + H+  (cytoplasm)
   Genes: WP_003135705.1

6. pyruvate formate lyase (PFL), EC 2.3.1.54
   CoA + Pyruvate → Acetyl-CoA + Formate  (cytoplasm)
   Genes: C426_RS03955 or C426_RS03790

7. Acetyl-CoA:carbon-dioxide ligase (ADP-forming) (ACCOACL), EC 6.4.1.2
   Acetyl-CoA + Carboxybiotin-carboxyl-carrier protein → Holocarboxylase (biotin covalent bound to Lys residue of apoC) + Malonyl-CoA  (cytoplasm)
   Genes: C426_RS04980 and C426_RS04975

8. Pyruvate-flavodoxin oxidoreductase (EC 1.2.7.-) (POR4), EC 1.2.7.1
   Acetyl-CoA + CO2 + Reduced ferredoxin ⇌ CoA + Oxidized ferredoxin + H+ + Pyruvate  (cytoplasm)
   Genes: C426_RS06485

9. pyruvate oxidase (PYROX), EC 1.2.3.3
   H+ + O2 + phosphate + Pyruvate → Acetyl phosphate + CO2 + Hydrogen peroxide  (cytoplasm)
   Genes: C426_RS02035 or WP_003134621.1

10. acetate kinase (ACKr), EC 2.7.2.1
   Acetate + ATP ⇌ Acetyl phosphate + ADP  (cytoplasm)
   Genes: WP_003134784.1 or C426_RS02570 or WP_003134782.1 or C426_RS02575

11. acylphosphatase (2) (ACYP_2), EC 3.6.1.7
   Acetyl phosphate + H2O → Acetate + H+ + phosphate  (cytoplasm)
   Genes: C426_RS09990

12. Pyrophosphate:acetate phosphotransferase (PPIACPT)
   Acetate + Diphosphate → Acetyl phosphate + phosphate  (cytoplasm)
   Genes: C426_RS04190 or WP_003135220.1

13. phosphotransacetylase (PTAr), EC 2.3.1.8
   Acetyl-CoA + phosphate ⇌ Acetyl phosphate + CoA  (cytoplasm)
   Genes: C426_RS05300 or WP_003135538.1

14. L-Lactate dehydrogenase (ubiquinone) (L_LACD2), EC 1.1.2.3
   L-lactate + Ubiquinone-8 → Pyruvate + Ubiquinol-8  (cytoplasm)
   Genes: C426_RS03605 or WP_003135756.1 or C426_RS06110

15. L-Lactate dehydrogenase (menaquinone) (L_LACD3), EC 1.1.2.3
   L-lactate + Menaquinone 8 → Menaquinol 8 + Pyruvate  (cytoplasm)
   Genes: C426_RS03605 or WP_003135756.1 or C426_RS06110

16. Hydroxyacylglutathione Hydrolase (GLYOX), EC 3.1.2.6
   H2O + (R)-S-lactoylglutathionate(1-) → Reduced glutathione + H+ + D-lactate  (cytoplasm)
   Genes: C426_RS06605

17. Lactoylglutathione Lyase (LGTHL), EC 4.4.1.5
   Reduced glutathione + methylglyoxal → (R)-S-lactoylglutathionate(1-)  (cytoplasm)
   Genes: WP_003134772.1 or C426_RS02525